GCF_964250005.1 (pascalaldo/bigg_models_data): Secondary transporters
Organism: an organism or community that the file does not name
10 reactions and 7 genes.
The model file names no subsystems; reactions are grouped by the subsystem or pathway that their identifiers have in BiGG, VMH, KEGG or MetaCyc, so a group may be only a fragment of its pathway.

- Cellobiose [extracellular space] + H+ [extracellular space] -> Cellobiose [cytosol] + H+ [cytosol]. CELBt2, encoded by CLOINNGCF_964250005_06895.
- Chorismate [extracellular space] + H+ [extracellular space] -> Chorismate [cytosol] + H+ [cytosol]. Chorismate transport inout via proton symport, no gene assigned.
- Beta D-Galactose [extracellular space] + H+ [extracellular space] -> Beta D-Galactose [cytosol] + H+ [cytosol]. GALt2_3, encoded by CLOINNGCF_964250005_06895.
- Alpha D-glucose [extracellular space] + H+ [extracellular space] -> Alpha D-glucose [cytosol] + H+ [cytosol]. GLCAt2, encoded by CLOINNGCF_964250005_06895.
- H+ [extracellular space] + L-Malate [cytosol] -> H+ [cytosol] + L-Malate [extracellular space]. MALt3r, encoded by CLOINNGCF_964250005_03235 or CLOINNGCF_964250005_03300.
- H+ [extracellular space] + Sodium [extracellular space] -> H+ [cytosol] + Sodium [cytosol]. NAt6, encoded by CLOINNGCF_964250005_03075.
- H+ [extracellular space] + D-Sorbitol [extracellular space] -> H+ [cytosol] + D-Sorbitol [cytosol]. D sorbitol transport in via proton symport, encoded by CLOINNGCF_964250005_06895.
- Uracil [extracellular space] + Xanthine [extracellular space] -> Uracil [cytosol] + Xanthine [cytosol]. XANt3, encoded by CLOINNGCF_964250005_17425.
- L-Aspartate [extracellular space] + Sodium [extracellular space] -> L-Aspartate [cytosol] + Sodium [cytosol]. Major Facilitator(MFS) TCDB:2.A.18.6.3, encoded by CLOINNGCF_964250005_10880.
- Sodium [extracellular space] + Phosphate [extracellular space] -> Sodium [cytosol] + Phosphate [cytosol]. Major Facilitator(MFS) TCDB:2.A.1.14.6, encoded by CLOINNGCF_964250005_13775.